A KEGG organism pathway
Organism: Klebsiella pneumoniae PMK1 (Prokaryotes > Bacteria > Enterobacteria > Klebsiella) (part 10 of 11)
Projected from a reference pathway through KEGG orthologs, so not all of it need apply to this organism.

Further reactions
  2-Hydroxyhepta-2,4-dienedioate <=> 2,4-Dihydroxyhept-2-enedioate. 2-Hydroxyhepta-2,4-dienedioate + H2O <=> 2,4-Dihydroxyhept-2-enedioate (R06897, EC 4.2.1.-). Catalysed by 2-oxo-hept-3-ene-1,7-dioate hydratase: tesE (PMK1_02243).
  2-Oxohept-3-enedioate <=> 2,4-Dihydroxyhept-2-enedioate. 2-Oxohept-3-enedioate + H2O <=> 2,4-Dihydroxyhept-2-enedioate (R04132, EC 4.2.1.-). Catalysed by 2-oxo-hept-3-ene-1,7-dioate hydratase: tesE.
  L-Ribulose 5-phosphate <=> L-Ribulose. ATP + L-Ribulose <=> ADP + L-Ribulose 5-phosphate (R02439, EC 2.7.1.16). Catalysed by L-ribulokinase: araB_3.
  S-(Hydroxymethyl)glutathione <=> S-Formylglutathione. S-(Hydroxymethyl)glutathione + NAD+ <=> S-Formylglutathione + NADH + H+ (R06983, EC 1.1.1.284). Catalysed by S-(hydroxymethyl)glutathione dehydrogenase / alcohol dehydrogenase: frmA.
  S-Formylglutathione <=> Formate. S-Formylglutathione + H2O <=> Formate + Glutathione (R00527, EC 3.1.2.12). Catalysed by S-formylglutathione hydrolase: yeiG (PMK1_00079), frmB (PMK1_a00027).
  Molybdoenzyme molybdenum cofactor <=> Guanylyl molybdenum cofactor. Molybdoenzyme molybdenum cofactor + GTP <=> Guanylyl molybdenum cofactor + Diphosphate (R11581, EC 2.7.7.77). Catalysed by molybdenum cofactor guanylyltransferase: mobA (PMK1_01662).
  Ureidoacrylate <=> Aminoacrylate. Ureidoacrylate + H2O <=> Aminoacrylate + Carbamate (R09980, EC 3.5.1.110). Catalysed by ureidoacrylate peracid hydrolase: rutB.
  Dopamine <=> 3,4-Dihydroxyphenylacetaldehyde. Dopamine + H2O + Oxygen <=> 3,4-Dihydroxyphenylacetaldehyde + Ammonia + Hydrogen peroxide (R04300, EC 1.4.3.21). Catalysed by primary-amine oxidase: maoA.
  5-Oxoproline <=> L-Glutamate. ATP + 5-Oxoproline + 2 H2O <=> ADP + Orthophosphate + L-Glutamate (R00251, EC 3.5.2.9). Catalysed by 5-oxoprolinase (ATP-hydrolysing) subunit A: PMK1_03058; 5-oxoprolinase (ATP-hydrolysing) subunit B: kipI (PMK1_03056); 5-oxoprolinase (ATP-hydrolysing) subunit C: kipA (PMK1_03057).
  Propanoate <=> Propanoyl-CoA. ATP + Propanoate + CoA <=> AMP + Diphosphate + Propanoyl-CoA (R00925, EC 6.2.1.1). Catalysed by acetyl-CoA synthetase: acs.
  Propanoate <=> Propanoyl-CoA. Acetyl-CoA + Propanoate <=> Acetate + Propanoyl-CoA (R00928, EC 2.8.3.1). Catalysed by propionate CoA-transferase: ydiF.
  Propanoate <=> Propanoyl phosphate. ATP + Propanoate <=> ADP + Propanoyl phosphate (R01353, EC 2.7.2.1, 2.7.2.15). Catalysed by acetate kinase: ackA; propionate kinase: tdcD (PMK1_04654); propionate kinase: pduW (PMK1_00703).
  D-Tagatose 6-phosphate <=> D-Tagatose 1,6-bisphosphate. D-Tagatose 6-phosphate + ATP <=> D-Tagatose 1,6-bisphosphate + ADP (R03236, EC 2.7.1.11). Catalysed by 6-phosphofructokinase 1: pfkA; 6-phosphofructokinase 2: pfkB.
  D-Tagatose 6-phosphate <=> D-Tagatose 1,6-bisphosphate. CTP + D-Tagatose 6-phosphate <=> CDP + D-Tagatose 1,6-bisphosphate (R03237, EC 2.7.1.11). Catalysed by 6-phosphofructokinase 1: pfkA; 6-phosphofructokinase 2: pfkB.
  D-Tagatose 6-phosphate <=> D-Tagatose 1,6-bisphosphate. UTP + D-Tagatose 6-phosphate <=> UDP + D-Tagatose 1,6-bisphosphate (R03238, EC 2.7.1.11). Catalysed by 6-phosphofructokinase 1: pfkA; 6-phosphofructokinase 2: pfkB.
  D-Tagatose 6-phosphate <=> D-Tagatose 1,6-bisphosphate. ITP + D-Tagatose 6-phosphate <=> IDP + D-Tagatose 1,6-bisphosphate (R03239, EC 2.7.1.11). Catalysed by 6-phosphofructokinase 1: pfkA; 6-phosphofructokinase 2: pfkB.
  myo-Inositol 4-phosphate <=> myo-Inositol. myo-Inositol 4-phosphate + H2O <=> myo-Inositol + Orthophosphate (R01186, EC 3.1.3.25). Catalysed by myo-inositol-1(or 4)-monophosphatase: suhB_1, suhB_2, suhB_3.
  Glycerone <=> Glycerone phosphate. Phosphoenolpyruvate + Glycerone <=> Pyruvate + Glycerone phosphate (R01012, EC 2.7.1.121). Catalysed by phosphoenolpyruvate---glycerone phosphotransferase subunit DhaK: dhaK_1 (PMK1_01013); phosphoenolpyruvate---glycerone phosphotransferase subunit DhaL: dhaL (PMK1_01014); phosphoenolpyruvate---glycerone phosphotransferase subunit DhaM: dhaM (PMK1_01015).
  Glycerone <=> Glycerol. Glycerol + NAD+ <=> Glycerone + NADH + H+ (R01034, EC 1.1.1.6). Catalysed by glycerol dehydrogenase: dhaD (PMK1_01012), gldA_1 (PMK1_01731).
  4-Aminobutyraldehyde <=> 4-Aminobutanoate. 4-Aminobutyraldehyde + NAD+ + H2O <=> 4-Aminobutanoate + NADH + H+ (R02549, EC 1.2.1.19). Catalysed by aminobutyraldehyde dehydrogenase: prr.
  N-Methylputrescine <=> 1-Methylpyrrolinium. N-Methylputrescine + Oxygen + H+ <=> 1-Methylpyrrolinium + Hydrogen peroxide + Ammonia (R04027, EC 1.4.3.21). Catalysed by primary-amine oxidase: maoA.
  Putrescine <=> N-Acetylputrescine. Acetyl-CoA + Putrescine <=> CoA + N-Acetylputrescine (R01154, EC 2.3.1.57). Catalysed by diamine N-acetyltransferase: speG_2 (PMK1_03902).
  Putrescine <=> 4-Aminobutyraldehyde. Putrescine + 2-Oxoglutarate <=> 4-Aminobutyraldehyde + L-Glutamate (R01155, EC 2.6.1.82). Catalysed by putrescine aminotransferase: patA.
  3,4-Dihydroxymandelaldehyde <=> 3,4-Dihydroxyphenylethyleneglycol. 3,4-Dihydroxyphenylethyleneglycol + NAD+ <=> 3,4-Dihydroxymandelaldehyde + NADH + H+ (R04880, EC 1.1.1.1). Catalysed by alcohol dehydrogenase: adh; S-(hydroxymethyl)glutathione dehydrogenase / alcohol dehydrogenase: frmA; acetaldehyde dehydrogenase / alcohol dehydrogenase: adhE_4; alcohol dehydrogenase, propanol-preferring: adhP; alcohol dehydrogenase: adhB (PMK1_01696).
  Creatinine <=> Creatine. Creatinine + H2O <=> Creatine (R01884, EC 3.5.2.10). Catalysed by creatinine amidohydrolase: crnA (PMK1_04405).
  Creatinine <=> N-Methylhydantoin. Creatinine + H2O <=> N-Methylhydantoin + Ammonia (R02922, EC 3.5.4.21). Catalysed by cytosine/creatinine deaminase: codA_1, codA_2, codA_3.
  L-Glutamate 5-semialdehyde <=> L-Glutamate. L-Glutamate 5-semialdehyde + NAD+ + H2O <=> L-Glutamate + NADH + H+ (R00245, EC 1.2.1.88). Catalysed by RHH-type transcriptional regulator, proline utilization regulon repressor / proline dehydrogenase / delta 1-pyrroline-5-carboxylate dehydrogenase: putA.
  3'-Phosphoadenylyl sulfate <=> Adenylyl sulfate. 3'-Phosphoadenylyl sulfate + H2O <=> Adenylyl sulfate + Orthophosphate (R00508, EC 3.1.3.7). Catalysed by 3'(2'), 5'-bisphosphate nucleotidase: cysQ (PMK1_02077).
  Parapyruvate <=> Pyruvate. Parapyruvate <=> 2 Pyruvate (R00008, EC 4.1.3.17). Catalysed by 4-hydroxy-4-methyl-2-oxoglutarate aldolase: galC (PMK1_01554).
  Galactitol <=> Galactitol 1-phosphate. Galactitol + Protein N(pi)-phospho-L-histidine <=> Galactitol 1-phosphate + Protein histidine (R05570, EC 2.7.1.200). Catalysed by galactitol PTS system EIIC component: gatC (PMK1_02567).
  D-Galactose <=> D-Tagatose (R13545, EC 5.3.1.4). Catalysed by L-arabinose isomerase: araA.
  UDP-L-arabinose <=> UDP-L-arabinofuranose (R09009, EC 5.4.99.9). Catalysed by UDP-galactopyranose mutase: rfbD.
  Lactose <=> alpha-D-Glucose + D-Galactose. Lactose + H2O <=> alpha-D-Glucose + D-Galactose (R01678, EC 3.2.1.23). Catalysed by beta-galactosidase: lacZ (PMK1_03932), lacZ (PMK1_a00022).
  Raffinose <=> Sucrose. Raffinose + H2O <=> D-Galactose + Sucrose (R01103, EC 3.2.1.22). Catalysed by alpha-galactosidase: melA (PMK1_01979); alpha-galactosidase: rafA (PMK1_01693).
  Raffinose <=> Melibiose. Raffinose + H2O <=> Melibiose + D-Fructose (R02410, EC 3.2.1.26). Catalysed by beta-fructofuranosidase: sacA, scrB.
  Melibiose <=> D-Glucose. Melibiose + H2O <=> D-Galactose + D-Glucose (R01101, EC 3.2.1.22). Catalysed by alpha-galactosidase: melA; alpha-galactosidase: rafA.
  Stachyose <=> D-Gal alpha 1->6D-Gal alpha 1->6D-Glucose. Stachyose + H2O <=> D-Gal alpha 1->6D-Gal alpha 1->6D-Glucose + D-Fructose (R03635, EC 3.2.1.26). Catalysed by beta-fructofuranosidase: sacA, scrB.
  D-Gal alpha 1->6D-Gal alpha 1->6D-Glucose <=> D-Galactose. D-Gal alpha 1->6D-Gal alpha 1->6D-Glucose + H2O <=> D-Galactose + Melibiose (R05549, EC 3.2.1.22). Catalysed by alpha-galactosidase: melA; alpha-galactosidase: rafA.
  Raffinose <=> Stachyose. Stachyose + H2O <=> Raffinose + D-Galactose (R03634, EC 3.2.1.22). Catalysed by alpha-galactosidase: melA; alpha-galactosidase: rafA.
  sn-Glycerol 3-phosphate <=> Glycerone phosphate. sn-Glycerol 3-phosphate + NAD+ <=> Glycerone phosphate + NADH + H+ (R00842, EC 1.1.1.94). Catalysed by glycerol-3-phosphate dehydrogenase (NAD(P)+): gpsA (PMK1_01456).
  sn-Glycerol 3-phosphate <=> Glycerone phosphate. sn-Glycerol 3-phosphate + NADP+ <=> Glycerone phosphate + NADPH + H+ (R00844, EC 1.1.1.94). Catalysed by glycerol-3-phosphate dehydrogenase (NAD(P)+): gpsA.
  sn-Glycerol 3-phosphate <=> Glycerol. ATP + Glycerol <=> ADP + sn-Glycerol 3-phosphate (R00847, EC 2.7.1.30). Catalysed by glycerol kinase: glpK_1 (PMK1_01515), glpK_2 (PMK1_02928).
  sn-Glycerol 3-phosphate <=> Glycerone phosphate. sn-Glycerol 3-phosphate + FAD <=> Glycerone phosphate + FADH2 (R00848, EC 1.1.5.3). Catalysed by glycerol-3-phosphate dehydrogenase: glpA (PMK1_00145), glpD (PMK1_01296); glycerol-3-phosphate dehydrogenase subunit B: glpB (PMK1_00146); glycerol-3-phosphate dehydrogenase subunit C: glpC (PMK1_00147).
  sn-Glycerol 3-phosphate <=> 1-Acyl-sn-glycerol 3-phosphate. Acyl phosphate + sn-Glycerol 3-phosphate <=> 1-Acyl-sn-glycerol 3-phosphate + Orthophosphate (R12241, EC 2.3.1.275). Catalysed by acyl phosphate:glycerol-3-phosphate acyltransferase: plsY (PMK1_00938).
  1-Organyl-2-lyso-sn-glycero-3-phosphocholine <=> 1-Radyl-2-acyl-sn-glycero-3-phosphocholine. 1-Radyl-2-acyl-sn-glycero-3-phosphocholine + H2O <=> 1-Organyl-2-lyso-sn-glycero-3-phosphocholine + Carboxylate (R07387, EC 3.1.1.4). Catalysed by phospholipase A1/A2: pldA.
  1,2-Diacyl-sn-glycerol <=> Phosphatidate. ATP + 1,2-Diacyl-sn-glycerol <=> ADP + Phosphatidate (R02240, EC 2.7.1.107). Catalysed by diacylglycerol kinase (ATP): dgkA (PMK1_01904).
  N-Acetyl-D-glucosamine 6-phosphate <=> D-Glucosamine 6-phosphate. N-Acetyl-D-glucosamine 6-phosphate + H2O <=> D-Glucosamine 6-phosphate + Acetate (R02059, EC 3.5.1.25). Catalysed by N-acetylglucosamine-6-phosphate deacetylase: nagA (PMK1_03032).
  N-Acetyl-D-glucosamine 6-phosphate <=> N-Acetyl-D-mannosamine 6-phosphate (R02087, EC 5.1.3.9). Catalysed by N-acylglucosamine-6-phosphate 2-epimerase: nanE (PMK1_01134).
  N-Acetyl-D-glucosamine 6-phosphate <=> N-Acetylmuramic acid 6-phosphate. (R)-Lactate + N-Acetyl-D-glucosamine 6-phosphate <=> N-Acetylmuramic acid 6-phosphate + H2O (R08555, EC 4.2.1.126). Catalysed by N-acetylmuramic acid 6-phosphate etherase: murQ_1 (PMK1_01548), murQ_2 (PMK1_03872).
  3-(Methylthio)propanoate <=> 1,2-Dihydroxy-5-(methylthio)pent-1-en-3-one. 1,2-Dihydroxy-5-(methylthio)pent-1-en-3-one + Oxygen <=> 3-(Methylthio)propanoate + Formate + CO (R07363, EC 1.13.11.53). Catalysed by 1,2-dihydroxy-3-keto-5-methylthiopentene dioxygenase: mtnD.
  Ethylene glycol <=> Glycolaldehyde. Ethylene glycol + NAD+ <=> Glycolaldehyde + NADH + H+ (R01781, EC 1.1.1.77). Catalysed by lactaldehyde reductase: fucO (PMK1_00633).
  Phytic acid <=> Inositol 1,2,3,5,6-pentakisphosphate. Phytic acid + H2O <=> Inositol 1,2,3,5,6-pentakisphosphate + Orthophosphate (R03372, EC 3.1.3.26). Catalysed by 4-phytase / acid phosphatase: agp_1.
  Lactosylceramide <=> Globotriaosylceramide. H2O + Globotriaosylceramide <=> D-Galactose + Lactosylceramide (R05961, EC 3.2.1.22). Catalysed by alpha-galactosidase: melA; alpha-galactosidase: rafA.
  4-(4-Deoxy-alpha-D-gluc-4-enuronosyl)-D-galacturonate <=> 5-Dehydro-4-deoxy-D-glucuronate. 4-(4-Deoxy-alpha-D-gluc-4-enuronosyl)-D-galacturonate <=> 2 5-Dehydro-4-deoxy-D-glucuronate (R04382, EC 4.2.2.6). Catalysed by oligogalacturonide lyase: ogl (PMK1_00748).
  Digalacturonate <=> 4-Deoxy-L-threo-hex-4-enopyranuronate. Digalacturonate <=> 4-Deoxy-L-threo-hex-4-enopyranuronate + D-Galacturonate (R13198, EC 4.2.2.6). Catalysed by oligogalacturonide lyase: ogl.
  4-Deoxy-L-threo-hex-4-enopyranuronate <=> 5-Dehydro-4-deoxy-D-glucuronate (R13196, EC 4.2.99.25). Catalysed by unsaturated pyranuronate lyase: PMK1_00736.
  Ethanolamine <=> Acetaldehyde. Ethanolamine <=> Acetaldehyde + Ammonia (R00749, EC 4.3.1.7). Catalysed by ethanolamine ammonia-lyase large subunit: eutB_1 (PMK1_00281), eutB_2 (PMK1_02633); ethanolamine ammonia-lyase small subunit: eutC_1 (PMK1_00280), eutC_2 (PMK1_02632); ethanolamine utilization protein EutA: PMK1_00282.
  CDP-diacylglycerol <=> Phosphatidylglycerophosphate. CDP-diacylglycerol + sn-Glycerol 3-phosphate <=> CMP + Phosphatidylglycerophosphate (R01801, EC 2.7.8.5). Catalysed by CDP-diacylglycerol---glycerol-3-phosphate 3-phosphatidyltransferase: pgsA (PMK1_04772).
  Phosphatidylglycerophosphate <=> Phosphatidylglycerol. Phosphatidylglycerophosphate + H2O <=> Phosphatidylglycerol + Orthophosphate (R02029, EC 3.1.3.27). Catalysed by phosphatidylglycerophosphatase A: pgpA (PMK1_02699); phosphatidylglycerophosphatase B: pgpB (PMK1_03660).
  Cardiolipin <=> Phosphatidylglycerol. 2 Phosphatidylglycerol <=> Cardiolipin + Glycerol (R07390, EC 2.7.8.-). Catalysed by cardiolipin synthase A/B: ybhO (PMK1_03149), cls (PMK1_04557).
  D-Glucose 6-phosphate <=> D-Glucose. ATP + D-Glucose <=> ADP + D-Glucose 6-phosphate (R00299, EC 2.7.1.2). Catalysed by glucokinase: glk.
  D-Glucose 6-phosphate <=> D-Fructose 6-phosphate (R00771, EC 5.3.1.9). Catalysed by glucose-6-phosphate isomerase: pgi.
  Lactosylceramide <=> Glucosylceramide. Lactosylceramide + H2O <=> Glucosylceramide + D-Galactose (R03355, EC 3.2.1.23). Catalysed by beta-galactosidase: lacZ.
  Glutathione <=> Cys-Gly. Glutathione + H2O <=> Cys-Gly + L-Glutamate (R00494, EC 3.4.19.13). Catalysed by gamma-glutamyltranspeptidase / glutathione hydrolase: ggt (PMK1_01310).
  Cys-Gly <=> Glycine + L-Cysteine. Cys-Gly + H2O <=> L-Cysteine + Glycine (R00899, EC 3.4.11.1, 3.4.11.2, 3.4.11.23, 3.4.13.-). Catalysed by leucyl aminopeptidase: pepA (PMK1_02133); aminopeptidase N: pepN (PMK1_03301); dipeptidase D: pepD (PMK1_02554); PepB aminopeptidase: pepB (PMK1_00352).
  Glutathione <=> (5-L-Glutamyl)-L-amino acid. Glutathione + L-Amino acid <=> Cys-Gly + (5-L-Glutamyl)-L-amino acid (R01262, EC 2.3.2.2). Catalysed by gamma-glutamyltranspeptidase / glutathione hydrolase: ggt.
  Glutathione <=> R-S-Glutathione. RX + Glutathione <=> Halide + R-S-Glutathione (R03522, EC 2.5.1.18). Catalysed by glutathione S-transferase: yfcF (PMK1_00188), gstB_1 (PMK1_01369), yfcG_2 (PMK1_01938), gstB_2 (PMK1_02566), gstB_3 (PMK1_03204), gstA (PMK1_04315).
  R-S-Glutathione <=> R-S-Cysteinylglycine. R-S-Glutathione + H2O <=> R-S-Cysteinylglycine + L-Glutamate (R03916, EC 2.3.2.2). Catalysed by gamma-glutamyltranspeptidase / glutathione hydrolase: ggt.
  R-S-Cysteinylglycine <=> S-Substituted L-cysteine. R-S-Cysteinylglycine + H2O <=> S-Substituted L-cysteine + Glycine (R04951, EC 3.4.11.1, 3.4.11.2, 3.4.11.23, 3.4.13.-). Catalysed by leucyl aminopeptidase: pepA; aminopeptidase N: pepN; dipeptidase D: pepD; PepB aminopeptidase: pepB.
  Glutathione disulfide <=> Glutathione. 2 Glutathione + NADP+ <=> Glutathione disulfide + NADPH + H+ (R00115, EC 1.8.1.7). Catalysed by glutathione reductase (NADPH): gor (PMK1_01368).
  Glutathione <=> 5-Oxoproline + Cys-Gly. Glutathione <=> Cys-Gly + 5-Oxoproline (R11861, EC 4.3.2.7). Catalysed by glutathione-specific gamma-glutamylcyclotransferase: PMK1_04594.
  Glutathione disulfide <=> Glutathione. Hydrogen peroxide + 2 Glutathione <=> Glutathione disulfide + 2 H2O (R00274, EC 1.11.1.9). Catalysed by glutathione peroxidase: PMK1_03568, PMK1_04534.
  L-Fucose <=> L-Fuculose (R03163, EC 5.3.1.25, 5.3.1.3). Catalysed by L-fucose/D-arabinose isomerase: fucI (PMK1_00636).
  L-Fuculose <=> L-Fuculose 1-phosphate. ATP + L-Fuculose <=> ADP + L-Fuculose 1-phosphate (R03241, EC 2.7.1.51). Catalysed by L-fuculokinase: fucK (PMK1_00637).
  L-Fuculose 1-phosphate <=> Glycerone phosphate. L-Fuculose 1-phosphate <=> Glycerone phosphate + (S)-Lactaldehyde (R02262, EC 4.1.2.17). Catalysed by L-fuculose-phosphate aldolase: fucA_1.
  Nitroalkane <=> Nitrite. Ethylnitronate + Oxygen + Reduced FMN <=> Acetaldehyde + Nitrite + FMN + H2O (R00025, EC 1.13.12.16). Catalysed by nitronate monooxygenase: PMK1_03981.
  Pyridoxal <=> Pyridoxal phosphate. Pyridoxal phosphate + H2O <=> Pyridoxal + Orthophosphate (R00173, EC 3.1.3.74). Catalysed by pyridoxal phosphatase: ybhA (PMK1_03106); sugar-phosphatase / pyridoxal phosphatase: yigL.
  (R)-Malate <=> Pyruvate. (R)-Malate + NAD+ <=> Pyruvate + CO2 + NADH + H+ (R00215, EC 1.1.1.83). Catalysed by tartrate dehydrogenase/decarboxylase / D-malate dehydrogenase: dmlA (PMK1_03355), ttuC' (PMK1_03636).
  (R,R)-Tartaric acid <=> Oxaloacetate. (R,R)-Tartaric acid <=> Oxaloacetate + H2O (R00339, EC 4.2.1.32). Catalysed by L(+)-tartrate dehydratase alpha subunit: ttdA (PMK1_01148); L(+)-tartrate dehydratase beta subunit: ttdB (PMK1_01147).
  4-Carboxy-4-hydroxy-2-oxoadipate <=> Oxaloacetate. 4-Carboxy-4-hydroxy-2-oxoadipate <=> Oxaloacetate + Pyruvate (R00350, EC 4.1.3.17). Catalysed by 4-hydroxy-4-methyl-2-oxoglutarate aldolase: galC.
  4-Hydroxy-2-oxoglutarate <=> Glyoxylate. 4-Hydroxy-2-oxoglutarate <=> Pyruvate + Glyoxylate (R00470, EC 4.1.3.42). Catalysed by 2-dehydro-3-deoxyphosphogluconate aldolase / (4S)-4-hydroxy-2-oxoglutarate aldolase: eda.
  L-Asparagine <=> L-Aspartate. ATP + L-Aspartate + Ammonia <=> AMP + Diphosphate + L-Asparagine (R00483, EC 6.3.1.1). Catalysed by aspartate--ammonia ligase: asnA (PMK1_01648).
  L-Asparagine <=> L-Aspartate. L-Asparagine + H2O <=> L-Aspartate + Ammonia (R00485, EC 3.5.1.1). Catalysed by L-asparaginase: ansB (PMK1_03504), ansA (PMK1_03581); L-asparaginase / beta-aspartyl-peptidase: iaaA (PMK1_03195).
  L-Asparagine <=> L-Aspartate. ATP + L-Aspartate + L-Glutamine + H2O <=> AMP + Diphosphate + L-Asparagine + L-Glutamate (R00578, EC 6.3.5.4). Catalysed by asparagine synthase (glutamine-hydrolysing): asnB (PMK1_03029).
  ITP <=> IDP. ITP + H2O <=> IDP + Orthophosphate (R00719, EC 3.6.1.73). Catalysed by inosine/xanthosine triphosphatase: yjjX (PMK1_02312).
  ITP <=> IMP. ITP + H2O <=> IMP + Diphosphate (R00720, EC 3.6.1.66). Catalysed by XTP/dITP diphosphohydrolase: rdgB; nucleoside triphosphate diphosphatase: mazG.
  ITP <=> IDP. ATP + IDP <=> ADP + ITP (R00722, EC 2.7.4.6). Catalysed by nucleoside-diphosphate kinase: ndk.
  Ethanol <=> Acetaldehyde. Ethanol + NADP+ <=> Acetaldehyde + NADPH + H+ (R00746, EC 1.1.1.2). Catalysed by alcohol/geraniol dehydrogenase (NADP+): adhA (PMK1_02151); alcohol dehydrogenase (NADP+): yahK (PMK1_01530).
  Ethanol <=> Acetaldehyde. Ethanol + NAD+ <=> Acetaldehyde + NADH + H+ (R00754, EC 1.1.1.1). Catalysed by alcohol dehydrogenase: adh; S-(hydroxymethyl)glutathione dehydrogenase / alcohol dehydrogenase: frmA; alcohol dehydrogenase: eutG (PMK1_00284); acetaldehyde dehydrogenase / alcohol dehydrogenase: adhE_4; alcohol dehydrogenase, propanol-preferring: adhP; alcohol dehydrogenase: adhB.
  Maltose 6'-phosphate <=> D-Glucose 6-phosphate. H2O + Maltose 6'-phosphate <=> D-Glucose + D-Glucose 6-phosphate (R00838, EC 3.2.1.122). Catalysed by maltose-6'-phosphate glucosidase: aglB, malH.
  Mannitol <=> D-Fructose. Mannitol + NAD+ <=> D-Fructose + NADH + H+ (R00868, EC 1.1.1.11). Catalysed by D-arabinitol 4-dehydrogenase: mtlK (PMK1_00030).
  D-Ribose <=> D-Ribose 5-phosphate. ATP + D-Ribose <=> ADP + D-Ribose 5-phosphate (R01051, EC 2.7.1.15). Catalysed by ribokinase: rbsK_1 (PMK1_01656), rbsK_4 (PMK1_04067), rbsK_5 (PMK1_04376).
  ADP-ribose <=> D-Ribose 5-phosphate. ADP-ribose + H2O <=> AMP + D-Ribose 5-phosphate (R01054, EC 3.6.1.13, 3.6.1.-). Catalysed by ADP-ribose diphosphatase: nudF_1 (PMK1_00922), nudF_2 (PMK1_01533); ADP compounds hydrolase: nudE (PMK1_01272).
  Butanal <=> Butanoyl-CoA. Butanal + CoA + NAD+ <=> Butanoyl-CoA + NADH + H+ (R01172, EC 1.2.1.10). Catalysed by acetaldehyde dehydrogenase / alcohol dehydrogenase: adhE_4; acetaldehyde dehydrogenase: mhpF.
  2-Oxosuccinamate <=> Oxaloacetate. 2-Oxosuccinamate + H2O <=> Oxaloacetate + Ammonia (R00348, EC 3.5.1.3). Catalysed by omega-amidase: ramA_1.
  Phenyllactate <=> Phenylpyruvate. Phenyllactate + NAD+ <=> Phenylpyruvate + NADH + H+ (R01370, EC 1.1.1.237). Catalysed by hydroxycarboxylate dehydrogenase B: ybiC (PMK1_04453).
  Phenyllactate <=> Phenylpyruvate. Phenyllactate + NADP+ <=> Phenylpyruvate + NADPH + H+ (R01371, EC 1.1.1.237). Catalysed by hydroxycarboxylate dehydrogenase B: ybiC.
  Acyl-[acyl-carrier protein] <=> trans-2,3-Dehydroacyl-[acyl-carrier protein]. Acyl-[acyl-carrier protein] + NADP+ <=> trans-2,3-Dehydroacyl-[acyl-carrier protein] + NADPH + H+ (R01404, EC 1.3.1.10). Catalysed by enoyl-[acyl-carrier protein] reductase I: fabI.
  5-Methylcytosine <=> Thymine. 5-Methylcytosine + H2O <=> Thymine + Ammonia (R01411, EC 3.5.4.1). Catalysed by cytosine/creatinine deaminase: codA_1, codA_2, codA_3.
  1,4-beta-D-Xylan <=> D-Xylose. D-Xylose + 1,4-beta-D-Xylan <=> 1,4-beta-D-Xylan + H2O (R01433, EC 3.2.1.37). Catalysed by xylan 1,4-beta-xylosidase: xynB_2 (PMK1_02175).
  D-Xylose <=> D-Xylulose (R01432, EC 5.3.1.5). Catalysed by xylose isomerase: xylA_1, xylA_2, xylA_4.
  Cob(I)alamin <=> Cobamide coenzyme. ATP + Cob(I)alamin <=> Triphosphate + Cobamide coenzyme (R01492, EC 2.5.1.154, 2.5.1.17). Catalysed by cob(I)alamin adenosyltransferase: yvqK_2; ethanolamine utilization cobalamin adenosyltransferase: PMK1_00290; cob(I)alamin adenosyltransferase: btuR.
  Deoxycytidine <=> dCMP. dCMP + H2O <=> Deoxycytidine + Orthophosphate (R01664, EC 3.1.3.5, 3.1.3.89, 3.1.3.-). Catalysed by 5'-nucleotidase: nagD; 5'/3'-nucleotidase: surE_1, surE_2; 5'-deoxynucleotidase: yfbR; pyrimidine 5'-nucleotidase: yjjG; 5'-nucleotidase / UDP-sugar diphosphatase: yfkN_2.
  Pyridoxal <=> Pyridoxine. Pyridoxine + NADP+ <=> Pyridoxal + NADPH + H+ (R01708, EC 1.1.1.65). Catalysed by pyridoxine 4-dehydrogenase: ydbC_1 (PMK1_00754).
  Pyridoxal <=> Pyridoxamine. Pyridoxamine + H2O + Oxygen <=> Pyridoxal + Ammonia + Hydrogen peroxide (R01710, EC 1.4.3.5). Catalysed by pyridoxamine 5'-phosphate oxidase: pdxH.
  Pyridoxal <=> Pyridoxine. Pyridoxine + Oxygen <=> Pyridoxal + Hydrogen peroxide (R01711, EC 1.4.3.5). Catalysed by pyridoxamine 5'-phosphate oxidase: pdxH.
  (R)-S-Lactoylglutathione <=> (R)-Lactate. (R)-S-Lactoylglutathione + H2O <=> Glutathione + (R)-Lactate (R01736, EC 3.1.2.6). Catalysed by hydroxyacylglutathione hydrolase: gloB (PMK1_02532), pksB (PMK1_03291).
  2-Keto-D-gluconic acid <=> D-Gluconic acid. D-Gluconic acid + NADP+ <=> 2-Keto-D-gluconic acid + NADPH + H+ (R01739, EC 1.1.1.215). Catalysed by glyoxylate/hydroxypyruvate/2-ketogluconate reductase: ghrB.
  2-Keto-D-gluconic acid <=> D-Gluconic acid. D-Gluconic acid + FAD <=> 2-Keto-D-gluconic acid + FADH2 (R01741, EC 1.1.99.3). Catalysed by gluconate 2-dehydrogenase alpha chain: PMK1_04437; gluconate 2-dehydrogenase gamma chain: PMK1_04438; gluconate 2-dehydrogenase (acceptor) , cytochrome c subunit: PMK1_04436.
  O-Acetyl-L-homoserine <=> L-Homoserine. Acetyl-CoA + L-Homoserine <=> CoA + O-Acetyl-L-homoserine (R01776, EC 2.3.1.31). Catalysed by homoserine O-succinyltransferase/O-acetyltransferase: metA.
  Quinate <=> 3-Dehydroquinate. Quinate + PQQ <=> PQQH2 + 3-Dehydroquinate (R01873, EC 1.1.5.8). Catalysed by quinate dehydrogenase (quinone): quiA.
  Glutathionylspermidine <=> Spermidine + Glutathione. ATP + Glutathione + Spermidine <=> ADP + Orthophosphate + Glutathionylspermidine (R01917, EC 6.3.1.8). Catalysed by glutathionylspermidine amidase/synthetase: gsp_1 (PMK1_00892).
  Glutathionylspermidine <=> Spermidine + Glutathione. Glutathionylspermidine + H2O <=> Glutathione + Spermidine (R01918, EC 3.5.1.78). Catalysed by glutathionylspermidine amidase/synthetase: gsp_1.
  O-Acetyl-L-homoserine <=> L-Homocysteine. O-Acetyl-L-homoserine + Thiosulfate + Thioredoxin + H+ <=> L-Homocysteine + Sulfite + Thioredoxin disulfide + Acetate (R02026). Catalysed by cystathionine gamma-synthase: metB.
  Mannitol <=> D-Mannitol 1-phosphate. D-Mannitol 1-phosphate + H2O <=> Mannitol + Orthophosphate (R02167, EC 3.1.3.22). Catalysed by mannitol-1-/sugar-/sorbitol-6-phosphatase: yfbT (PMK1_00181); mannitol-1-/sugar-/sorbitol-6-/2-deoxyglucose-6-phosphatase: yniC_1 (PMK1_00027), yniC_2 (PMK1_03620).
  D-Mannitol 1-phosphate <=> D-Fructose 6-phosphate. D-Mannitol 1-phosphate + NAD+ <=> D-Fructose 6-phosphate + NADH + H+ (R00758, EC 1.1.1.17). Catalysed by mannitol-1-phosphate 5-dehydrogenase: mtlD (PMK1_01447).
  Propane-1,2-diol <=> (S)-Lactaldehyde. Propane-1,2-diol + NAD+ <=> (S)-Lactaldehyde + NADH + H+ (R02257, EC 1.1.1.77). Catalysed by lactaldehyde reductase: fucO.
  (S)-Lactaldehyde <=> (S)-Lactate. (S)-Lactaldehyde + NAD+ + H2O <=> (S)-Lactate + NADH + H+ (R01446, EC 1.2.1.22). Catalysed by lactaldehyde dehydrogenase / glycolaldehyde dehydrogenase: aldA.
  (S)-Lactaldehyde <=> Methylglyoxal. (S)-Lactaldehyde + NAD+ <=> Methylglyoxal + NADH + H+ (R10715, EC 1.1.1.6). Catalysed by glycerol dehydrogenase: dhaD, gldA_1.
  Arachidonate <=> Phosphatidylcholine. Phosphatidylcholine + H2O <=> 1-Acyl-sn-glycero-3-phosphocholine + Arachidonate (R01317, EC 3.1.1.4). Catalysed by phospholipase A1/A2: pldA.
  Nicotinamide-beta-riboside <=> Nicotinamide. Nicotinamide-beta-riboside + Orthophosphate <=> Nicotinamide + alpha-D-Ribose 1-phosphate (R02294, EC 2.4.2.1). Catalysed by purine-nucleoside phosphorylase: deoD.
  Nicotinamide-beta-riboside <=> Nicotinamide D-ribonucleotide. Nicotinamide D-ribonucleotide + H2O <=> Nicotinamide-beta-riboside + Orthophosphate (R02323, EC 3.1.3.5). Catalysed by 5'-nucleotidase: nagD; 5'/3'-nucleotidase: surE_1, surE_2; 5'-nucleotidase / UDP-sugar diphosphatase: yfkN_2.
  Nicotinamide D-ribonucleotide <=> NAD+. NAD+ + H2O <=> AMP + Nicotinamide D-ribonucleotide (R00103, EC 3.6.1.22, 3.6.1.9). Catalysed by NAD+ diphosphatase: nudC; nucleoside triphosphate diphosphatase: mazG.
  Nicotinamide D-ribonucleotide <=> NAD+. ATP + Nicotinamide D-ribonucleotide <=> Diphosphate + NAD+ (R00137, EC 2.7.7.1, 2.7.7.18). Catalysed by nicotinate-nucleotide adenylyltransferase: nadD; HTH-type transcriptional regulator, transcriptional repressor of NAD biosynthesis genes: nadR.
  Nicotinamide D-ribonucleotide <=> Nicotinate D-ribonucleotide. Nicotinamide D-ribonucleotide + H2O <=> Nicotinate D-ribonucleotide + Ammonia (R02322, EC 3.5.1.42). Catalysed by nicotinamide-nucleotide amidase: pncC_1 (PMK1_00508).
  Nicotinamide-beta-riboside <=> Nicotinamide D-ribonucleotide. ATP + Nicotinamide-beta-riboside <=> ADP + Nicotinamide D-ribonucleotide (R02324, EC 2.7.1.22). Catalysed by HTH-type transcriptional regulator, transcriptional repressor of NAD biosynthesis genes: nadR.
  Propane-1,2-diol <=> Propanal. Propane-1,2-diol <=> Propanal + H2O (R02376, EC 4.2.1.28). Catalysed by propanediol dehydratase large subunit: pduC (PMK1_00686); propanediol dehydratase medium subunit: pduD_1 (PMK1_00687); propanediol dehydratase small subunit: pduE_1 (PMK1_00688).
  Propane-1-ol <=> Propanal. Propane-1-ol + NAD+ <=> Propanal + NADH + H+ (R02377, EC 1.1.1.202). Catalysed by 1,3-propanediol dehydrogenase: dhaT_1 (PMK1_01008); 1-propanol dehydrogenase: adhE_3 (PMK1_00698).
  L-Rhamnose <=> L-Rhamnulose (R02437, EC 5.3.1.14). Catalysed by L-rhamnose isomerase: rhaA (PMK1_01702).
  L-Rhamnulose <=> L-Rhamnulose 1-phosphate. ATP + L-Rhamnulose <=> ADP + L-Rhamnulose 1-phosphate (R03014, EC 2.7.1.5). Catalysed by rhamnulokinase: rhaB.
  L-Rhamnulose 1-phosphate <=> Glycerone phosphate. L-Rhamnulose 1-phosphate <=> Glycerone phosphate + (S)-Lactaldehyde (R02263, EC 4.1.2.19). Catalysed by rhamnulose-1-phosphate aldolase: rhaD.
  L-Rhamnonate <=> 2-Dehydro-3-deoxy-L-rhamnonate. L-Rhamnonate <=> 2-Dehydro-3-deoxy-L-rhamnonate + H2O (R03774, EC 4.2.1.90). Catalysed by L-rhamnonate dehydratase: rhmD (PMK1_00150).
  2-Dehydro-3-deoxy-L-rhamnonate <=> (S)-Lactaldehyde. 2-Dehydro-3-deoxy-L-rhamnonate <=> (S)-Lactaldehyde + Pyruvate (R02261, EC 4.1.2.53). Catalysed by 2-dehydro-3-deoxy-L-rhamnonate aldolase: rhmA (PMK1_00148).
  Deoxycytidine <=> Deoxyuridine. Deoxycytidine + H2O <=> Deoxyuridine + Ammonia (R02485, EC 3.5.4.5). Catalysed by cytidine deaminase: cdd.

The pathway described above: Metabolic pathways - Klebsiella pneumoniae PMK1
KEGG pathway kpx01100
